1254.353 (emmamglass/ProbioticsAndWomensHealth): Valine, leucine and isoleucine biosynthesis
Organism: Pediococcus acidilactici
4 reactions and 2 genes.
The model file names no subsystems; reactions are grouped by the subsystem or pathway that their identifiers have in BiGG, VMH, KEGG or MetaCyc, so a group may be only a fragment of its pathway.
The model names genes by KEGG entries, such as paci:A4V11_08800. These are probably homologs, not this organism's own genes.

1. Acetolactate Synthase, EC 2.2.1.6
   Pyruvate + H+ + 2-Oxobutyrate <-> CO2 + 2-Aceto-2-hydroxybutanoate  (cytosol)
   Genes: paci:A4V11_08800

2. (S)-2-acetolactate pyruvate-lyase (carboxylating), EC 2.2.1.6, 4.1.3.18
   2 Pyruvate + H+ -> CO2 + (2S)-2-hydroxy-2-methyl-3-oxobutanoate  (cytosol)
   Genes: paci:A4V11_08800

3. 2-Isopropylmalate Synthase, EC 2.3.3.13, 4.1.3.12
   H2O + Acetyl-CoA + 3-Methyl-2-oxobutanoate -> 2-Isopropylmalate + CoA + H+  (cytosol)
   Genes: csci:HDCHBGLK_03218

4. L-Isoleucine:NAD+ oxidoreductase(deaminating), EC 1.4.1.9
   L-Isoleucine + H2O + NAD <-> 3MOP + NADH + NH3 + H+  (cytosol)

Genes: paci:A4V11_08800, csci:HDCHBGLK_03218